One subsystem of KBase model GCF_000214665.1, a genome-scale metabolic model of Methylomonas methanica MC09: 5 reactions and 7 genes.
The model file names no subsystems; reactions are grouped by the subsystem or pathway that their identifiers have in BiGG, VMH, KEGG or MetaCyc, so a group may be only a fragment of its pathway.

1. L-cysteinylglycine dipeptidase, EC 3.4.11.1, 3.4.11.2, 3.4.11.23
   H2O + Cys-Gly <=> Glycine + L-Cysteine  (cytosol)
   Genes: METME_RS08205 or METME_RS22070 or METME_RS21055

2. gamma-L-Glutamyl-L-cysteine:glycine ligase (ADP-forming), EC 6.3.2.3
   ATP + Glycine + gamma-Glutamylcysteine => ADP + Phosphate + GSH + H+  (cytosol)
   Genes: METME_RS00595

3. Glutathione:hydrogen-peroxide oxidoreductase, EC 1.11.1.9
   H2O2 + 2 GSH => 2 H2O + Oxidized glutathione  (cytosol)
   Genes: METME_RS07445

4. glutathione:NADP+ oxidoreductase, EC 1.6.4.2, 1.8.1.7
   NADP + 2 GSH <=> NADPH + H+ + Oxidized glutathione  (cytosol)
   Genes: METME_RS04875

5. L-Glutamate:L-cysteine gamma-ligase (ADP-forming), EC 6.3.2.2
   ATP + L-Glutamate + L-Cysteine => ADP + Phosphate + H+ + gamma-Glutamylcysteine  (cytosol)
   Genes: METME_RS16005

Genes: METME_RS00595, METME_RS16005, METME_RS08205, METME_RS22070, METME_RS21055, METME_RS07445, METME_RS04875

Subsystem: Glutathione metabolism